Oxidative Phosphorylation in [Arthrobacter] sp. ATCC 21022
Subsystem of KBase model GCF_001542565.1, a genome-scale metabolic model of [Arthrobacter] sp. ATCC 21022. It holds 10 reactions and 19 genes.
The model file names no subsystems; reactions are grouped by the subsystem or pathway that their identifiers have in BiGG, VMH, KEGG or MetaCyc, so a group may be only a fragment of its pathway.

reaction | equation | compartment | EC | gene rule | PMID
rxn10118_c0: hydrogenase (ubiquinone-8: 2 protons) | 2 H+ [cytosol] + H2 [cytosol] + Ubiquinone-8 [cytosol] → 2 H+ [extracellular space] + Ubiquinol-8 [cytosol] | several | 1.18.99.1 | AUT26_RS07745 and AUT26_RS06075 | -
rxn10126_c0: succinate dehyrdogenase | FADH2 + Ubiquinone-8 → FAD + H+ + Ubiquinol-8 | cytosol | - | (AUT26_RS05455 and AUT26_RS05460) or AUT26_RS05470 or AUT26_RS05465 | -
rxn08976_c0: quinone reductase | NADH + H+ + 2-Demethylmenaquinone 8 → NAD + 2-Demethylmenaquinol 8 | cytosol | 1.6.5.2, 1.6.5.3 | AUT26_RS05575 | -
rxn10125_c0: NAD(P) transhydrogenase | NADH [cytosol] + NADP [cytosol] + 2 H+ [extracellular space] ⇌ NAD [cytosol] + NADPH [cytosol] + 2 H+ [cytosol] | several | 1.6.1.1 | AUT26_RS19000 and AUT26_RS18995 and AUT26_RS19005 | -
rxn08792_c0: lactate oxidation | L-Lactate + Ubiquinone-8 → Pyruvate + Ubiquinol-8 | cytosol | 1.1.2.3 | AUT26_RS15920 | -
rxn10120_c0: Nitrate reductase (Ubiquinol-8) | 2 H+ [cytosol] + Nitrate [cytosol] + Ubiquinol-8 [cytosol] → H2O [cytosol] + 2 H+ [extracellular space] + Nitrite [cytosol] + Ubiquinone-8 [cytosol] | several | 1.7.99.4 | AUT26_RS18745 and AUT26_RS06135 | -
rxn10121_c0: Nitrate reductase (Menaquinol-8) | 2 H+ [cytosol] + Nitrate [cytosol] + Menaquinol 8 [cytosol] ⇌ H2O [cytosol] + 2 H+ [extracellular space] + Nitrite [cytosol] + Menaquinone 8 [cytosol] | several | - | (AUT26_RS06090 and AUT26_RS06130 and AUT26_RS06010) or (AUT26_RS18745 and AUT26_RS06135) | -
rxn08971_c0: NADH dehydrogenase (menaquinone-8 & 0 protons) | NADH + H+ + Menaquinone 8 → NAD + Menaquinol 8 | cytosol | 1.6.5.3 | AUT26_RS05575 | -
rxn10806_c0: cytochrome oxidase bd (menaquinol-8: 2 protons) | 0.5 O2 [cytosol] + 2 H+ [cytosol] + Menaquinol 8 [cytosol] → H2O [cytosol] + 2 H+ [extracellular space] + Menaquinone 8 [cytosol] | several | - | AUT26_RS10920 or AUT26_RS07745 or AUT26_RS10915 or AUT26_RS07750 or AUT26_RS05470 | -
rxn08793_c0: L-Lactate dehydrogenase (menaquinone) | L-Lactate + Menaquinone 8 → Pyruvate + Menaquinol 8 | cytosol | 1.1.2.3 | AUT26_RS15920 | -

Genes: AUT26_RS07745, AUT26_RS06075, AUT26_RS05455, AUT26_RS05460, AUT26_RS05470, AUT26_RS05465, AUT26_RS05575, AUT26_RS19000, AUT26_RS18995, AUT26_RS19005, AUT26_RS15920, AUT26_RS06090, AUT26_RS06130, AUT26_RS06010, AUT26_RS18745, AUT26_RS06135, AUT26_RS10920, AUT26_RS10915, AUT26_RS07750